Glycolysis / Gluconeogenesis in Achromobacter xylosoxidans
Subsystem of Achromobacter xylosoxidans GCA_044069285.1 (cristalzucsd/Achromobacter_xylosoxidans), a genome-scale metabolic model of Achromobacter xylosoxidans. It holds 19 reactions and 24 genes.
The model file names no subsystems; reactions are grouped by the subsystem or pathway that their identifiers have in BiGG, VMH, KEGG or MetaCyc, so a group may be only a fragment of its pathway.

- H+ + ATP + D-Glucose 1-phosphate → ADPglucose + Diphosphate in the cytoplasm. Glucose-1-phosphate adenylyltransferase (EC 2.7.7.27), no gene assigned. Rhea 12122, 12121; KEGG R00948; MetaNetX MNXR100243.
- ADPglucose → H+ + ADP + Glycogen in the cytoplasm. Glycogen synthase (ADPGlc) (EC 2.4.1.21), encoded by G_MFH7108789__46__1 [MFH7108789.1]. MetaNetX MNXR100223.
- Glycogen → Branching glycogen in the cytoplasm. 1,4-alpha-glucan branching enzyme (glycogen -> bglycogen) (EC 2.4.1.18), encoded by G_MFH7108786__46__1 [MFH7108786.1]. MetaNetX MNXR100155.
- Branching glycogen → Glycogen in the cytoplasm. Glycogen debranching enzyme (bglycogen -> glycogen) (EC 2.4.1.18), encoded by G_MFH7108786__46__1 [MFH7108786.1]. MetaNetX MNXR100155.
- D-Glucose 1-phosphate + H2O → Phosphate + D-Glucose in the cytoplasm. Glucose-1-phosphatase (EC 3.1.3.10), no gene assigned. Rhea 19933, 19936; KEGG R00304; MetaNetX MNXR99844.
- D-Glycerate 2-phosphate ⇌ Phosphoenolpyruvate + H2O in the cytoplasm. Enolase (EC 4.2.1.11), encoded by G_MFH7111783__46__1 [MFH7111783.1] or G_MFH7109640__46__1 [MFH7109640.1]. Rhea 10166, 10165; KEGG R00658; MetaNetX MNXR97932.
- Phosphoenolpyruvate + H+ + ADP → ATP + Pyruvate in the cytoplasm. Pyruvate kinase (EC 2.7.1.40), encoded by G_MFH7109042__46__1 [MFH7109042.1]. Rhea 18160, 18159; KEGG R00200; MetaNetX MNXR103371.
- ATP + H2O + Pyruvate → Phosphoenolpyruvate + 2 H+ + Phosphate + AMP in the cytoplasm. Phosphoenolpyruvate synthase (EC 2.7.9.2), encoded by G_MFH7106871__46__1 [MFH7106871.1] or G_MFH7106371__46__1 [MFH7106371.1] or G_MFH7106713__46__1 [MFH7106713.1]. Rhea 11364, 11367; KEGG R00199; MetaNetX MNXR103140.
- NAD+ + Pyruvate + CoA → Acetyl-CoA + NADH + CO2 in the cytoplasm. Pyruvate dehydrogenase (EC 1.8.1.4, 1.2.1.51, 1.2.4.1, 2.3.1.12), encoded by (G_MFH7110158__46__1 [MFH7110158.1] or G_MFH7106542__46__1 [MFH7106542.1] or G_MFH7106542__46__1 [MFH7106542.1] or G_MFH7106760__46__1 [MFH7106760.1] or G_MFH7106760__46__1 [MFH7106760.1]) and G_MFH7106761__46__1 [MFH7106761.1] and G_MFH7106762__46__1 [MFH7106762.1] and G_MFH7107956__46__1 [MFH7107956.1]. Rhea 28043, 28045; KEGG R00209; MetaNetX MNXR102425.
- D-Fructose 1,6-bisphosphate ⇌ Dihydroxyacetone phosphate + Glyceraldehyde 3-phosphate in the cytoplasm. Fructose-bisphosphate aldolase (EC 4.1.2.13), encoded by G_MFH7111894__46__1 [MFH7111894.1]. Rhea 14729, 14732; KEGG R01068; MetaNetX MNXR99459.
- Dihydroxyacetone phosphate ⇌ Glyceraldehyde 3-phosphate in the cytoplasm. Triose-phosphate isomerase (EC 5.3.1.1), encoded by G_MFH7109323__46__1 [MFH7109323.1]. Rhea 18587, 18588; KEGG R01015; MetaNetX MNXR104918.
- NAD+ + Glyceraldehyde 3-phosphate + Phosphate ⇌ 3-Phospho-D-glyceroyl phosphate + H+ + NADH in the cytoplasm. Glyceraldehyde-3-phosphate dehydrogenase (EC 1.2.1.12, 1.2.1.59), encoded by G_MFH7110920__46__1 [MFH7110920.1]. Rhea 10303, 10300; KEGG R01061; MetaNetX MNXR100040.
- 3-Phospho-D-glycerate + ATP ⇌ 3-Phospho-D-glyceroyl phosphate + ADP in the cytoplasm. Phosphoglycerate kinase (EC 2.7.2.3), encoded by G_MFH7110919__46__1 [MFH7110919.1]. Rhea 14801, 14804; KEGG R01512; MetaNetX MNXR102538.
- D-Fructose 6-phosphate ⇌ Glyceraldehyde 3-phosphate + Dihydroxyacetone in the cytoplasm. Fructose 6-phosphate aldolase (EC 4.1.2), encoded by G_MFH7110530__46__1 [MFH7110530.1]. Rhea 28002, 28003; MetaNetX MNXR99075.
- D-Glucose 6-phosphate ⇌ D-Fructose 6-phosphate in the cytoplasm. Glucose-6-phosphate isomerase (EC 5.3.1.9), encoded by G_MFH7108682__46__1 [MFH7108682.1] or G_MFH7108188__46__1 [MFH7108188.1]. MetaNetX MNXR102535.
- H2O + D-Glucose 1-phosphate → D-Glucose + Phosphate in the periplasm. Glucose-1-phosphatase (EC 3.1.3.10), no gene assigned. Rhea 19933, 19936; KEGG R00304; MetaNetX MNXR99844.
- D-Glycerate 2-phosphate ⇌ 3-Phospho-D-glycerate in the cytoplasm. Phosphoglycerate mutase (EC 5.4.2.1, 5.4.2.11, 5.4.2.12), encoded by G_MFH7107855__46__1 [MFH7107855.1]. Rhea 15902, 15903; KEGG R01518; MetaNetX MNXR102547.
- H2O + D-Glucose 6-phosphate → Phosphate + D-Glucose in the cytoplasm. Glucose-6-phosphate phosphatase (EC 3.1.3.9, 3.1.3.58), encoded by G_MFH7109703__46__1 [MFH7109703.1]. Rhea 16691, 16689; KEGG R00303; MetaNetX MNXR99912.
- D-Fructose 1,6-bisphosphate + H2O → Phosphate + D-Fructose 6-phosphate in the cytoplasm. Fructose-bisphosphatase (EC 3.1.3.11), encoded by G_MFH7110396__46__1 [MFH7110396.1]. Rhea 11067, 11065; MetaNetX MNXR99465.

Genes: G_MFH7109042__46__1, G_MFH7111783__46__1, G_MFH7109640__46__1, G_MFH7111894__46__1, G_MFH7106871__46__1, G_MFH7106371__46__1, G_MFH7106713__46__1, G_MFH7108682__46__1, G_MFH7108188__46__1, G_MFH7110919__46__1, G_MFH7110920__46__1, G_MFH7107855__46__1, G_MFH7109323__46__1, G_MFH7108786__46__1, G_MFH7110530__46__1, G_MFH7109703__46__1, G_MFH7110396__46__1, G_MFH7110158__46__1, G_MFH7106542__46__1, G_MFH7106760__46__1, G_MFH7106761__46__1, G_MFH7106762__46__1, G_MFH7107956__46__1, G_MFH7108789__46__1